NAD Metabolism in an organism or community that the file does not name
Subsystem of SRR9275493.asm1 (Gibbons-Lab/2021_microbiome_course_data), a genome-scale metabolic model of an organism or community that the file does not name. It holds 3 reactions and 2 genes.
The model file names no subsystems; reactions are grouped by the subsystem or pathway that their identifiers have in BiGG, VMH, KEGG or MetaCyc, so a group may be only a fragment of its pathway.

1. Deamino-NAD+ nucleotidohydrolase, EC 3.6.1.22, 3.6.1.9
   Deamino-NAD+ + H2O => AMP + 2 H+ + Nicotinate D-ribonucleotide  (cytosol)
   Genes: k141_226_54

2. Nicotinate-mononucleotide adenylyltransferase, EC 6.3.5.1
   ATP + Deamino-NAD+ + L-Glutamine + H2O => AMP + L-Glutamate + H+ + NAD+ + Diphosphate  (cytosol)
   Genes: k141_177_11

3. NMN synthetase, EC 2.4.2.12
   H+ + Nicotinamide + 5-Phospho-alpha-D-ribose 1-diphosphate => NMN + Diphosphate  (cytosol)

Genes: k141_226_54, k141_177_11